Benzoate degradation in Bacillus subtilis subsp. subtilis str. BAB-1
Subsystem of Path2Models BMID000000142613, a genome-scale metabolic model of Bacillus subtilis subsp. subtilis str. BAB-1. It holds 5 reactions and 7 genes.
The model assigns no subsystems; reactions are grouped by the KEGG pathway of their KEGG reaction, so a group may be only a fragment of its pathway. Arrows are two-way because the pipeline did not curate directions.

reaction | equation | compartment | EC | gene rule | PMID
MNXR1863_i: (S)-3-Hydroxybutanoyl-CoA hydro-lyase | H2O + crotonoyl-CoA(4-) <-> (S)-3-hydroxybutanoyl-CoA(4-) | intracellular | 4.2.1.-, 4.2.1.116, 4.2.1.17, 4.2.1.55 | I653_13620 | -
MNXR5688_i: (S)-3-Hydroxybutanoyl-CoA:NADP+ oxidoreductase | H(+) + acetoacetyl-CoA(4-) + NADPH <-> (S)-3-hydroxybutanoyl-CoA(4-) + NADP(+) | intracellular | 1.1.1.157, 1.1.1.35 | I653_11590 or I653_15860 | -
MNXR341_i: Acetyl-CoA:acetyl-CoA C-acetyltransferase | CoA + acetoacetyl-CoA(4-) <-> 2 acetyl-CoA(4-) | intracellular | 2.3.1.16, 2.3.1.9 | I653_05235 or I653_11595 | -
MNXR228_i: 4-Carboxymuconolactone carboxy-lyase | H(+) + 2-(carboxylatomethyl)-5-oxo-2,5-dihydro-2-furoate(2-) <-> CO(2) + 5-oxo-4,5-dihydro-2-furylacetate | intracellular | 4.1.1.44 | I653_12810 | -
MNXR59574_i: R03966 | (3E)-2-oxohex-3-enedioate <-> (3E)-2-oxohex-3-enedioate | intracellular | 5.3.2.-, 5.3.2.6 | I653_18400 | -

Genes: I653_13620, I653_05235, I653_11595, I653_12810, I653_11590, I653_15860, I653_18400